blankName (saracardoso/Metabolic_Models): Beta oxidation of even-chain fatty acids (peroxisomal)
Organism: Homo sapiens
50 reactions and 9 genes.

1. MAR03053
   12,15,18,21-tetracosatetraenoyl-CoA + 11 CoA + 11 H2O + 11 NAD+ + 7 O2 => 12 acetyl-CoA + 11 H+ + 7 H2O2 + 11 NADH  (peroxisome) Closed in the default model.

2. MAR03054
   (9Z,12Z,15Z,18Z,21Z)-tetracosapentaenoyl-CoA + 11 CoA + 11 H2O + 11 NAD+ + 6 O2 => 12 acetyl-CoA + 11 H+ + 6 H2O2 + 11 NADH  (peroxisome) Closed in the default model.

3. MAR03055
   (9Z,12Z,15Z,18Z)-tetracosatetraenoyl-CoA + 11 CoA + 11 H2O + 11 NAD+ + 11 O2 => 12 acetyl-CoA + 3 H+ + 11 H2O2 + 11 NADH  (peroxisome) Closed in the default model.

4. MAR03057, EC 1.3.3.6
   hexacosanoyl-CoA + O2 => (2E)-hexacosenoyl-CoA + H2O2  (peroxisome)
   Genes: ACOX3 or ACOX1
   Evidence: PMID 7876265, 17458872

5. MAR03058, EC 4.2.1.17
   (2E)-hexacosenoyl-CoA + H2O => 3-hydroxyhexacosanoyl-CoA  (peroxisome)
   Genes: HADHA and EHHADH and ECI1 and ECI2
   Evidence: PMID 16385454, 8902629, 9089413

6. MAR03059, EC 1.1.1.35, 1.1.1.211
   3-hydroxyhexacosanoyl-CoA + NAD+ => 3-oxohexacosanoyl-CoA + H+ + NADH  (peroxisome)
   Genes: ACAA1 and EHHADH and HSD17B4
   Evidence: PMID 16385454, 8902629, 9089413

7. MAR03060, EC 2.3.1.16
   3-oxohexacosanoyl-CoA + CoA => acetyl-CoA + tetracosanoyl-CoA  (peroxisome)
   Genes: ACAA1 and MYO5B
   Evidence: PMID 1679347

8. MAR03062, EC 1.3.3.6
   O2 + tetracosanoyl-CoA => (2E)-tetracosenoyl-CoA + H2O2  (peroxisome)
   Genes: ACOX3 or ACOX1

9. MAR03063, EC 4.2.1.17
   (2E)-tetracosenoyl-CoA + H2O => 3-hydroxytetracosanoyl-CoA  (peroxisome)
   Genes: HADHA and EHHADH and ECI1 and ECI2

10. MAR03064, EC 1.1.1.35, 1.1.1.211
   3-hydroxytetracosanoyl-CoA + NAD+ => 3-oxotetracosanoyl-CoA + H+ + NADH  (peroxisome)
   Genes: ACAA1 and EHHADH and HSD17B4

11. MAR03065, EC 2.3.1.16
   3-oxotetracosanoyl-CoA + CoA => acetyl-CoA + docosanoyl-CoA  (peroxisome)
   Genes: ACAA1 and MYO5B

12. MAR03066, EC 1.3.3.6
   docosanoyl-CoA + O2 => (2E)-docosenoyl-CoA + H2O2  (peroxisome)
   Genes: ACOX3 or ACOX1

13. MAR03067, EC 4.2.1.17
   (2E)-docosenoyl-CoA + H2O => 3-hydroxydocosanoyl-CoA  (peroxisome)
   Genes: HADHA and EHHADH and ECI1 and ECI2

14. MAR03068, EC 1.1.1.35, 1.1.1.211
   3-hydroxydocosanoyl-CoA + NAD+ => 3-oxodocosanoyl-CoA + H+ + NADH  (peroxisome)
   Genes: ACAA1 and EHHADH and HSD17B4

15. MAR03069, EC 2.3.1.16
   3-oxodocosanoyl-CoA + CoA => acetyl-CoA + eicosanoyl-CoA  (peroxisome)
   Genes: ACAA1 and MYO5B

16. MAR03070, EC 1.3.3.6
   eicosanoyl-CoA + O2 => (2E)-eicosenoyl-CoA + H2O2  (peroxisome)
   Genes: ACOX3 or ACOX1

17. MAR03071, EC 4.2.1.17
   (2E)-eicosenoyl-CoA + H2O => 3-hydroxyeicosanoyl-CoA  (peroxisome)
   Genes: HADHA and EHHADH and ECI1 and ECI2

18. MAR03072, EC 1.1.1.35, 1.1.1.211
   3-hydroxyeicosanoyl-CoA + NAD+ => 3-oxoeicosanoyl-CoA + H+ + NADH  (peroxisome)
   Genes: ACAA1 and EHHADH and HSD17B4

19. MAR03073, EC 2.3.1.16
   3-oxoeicosanoyl-CoA + CoA => acetyl-CoA + stearoyl-CoA  (peroxisome)
   Genes: ACAA1 and MYO5B

20. MAR03074, EC 1.3.3.6
   O2 + stearoyl-CoA => (2E)-octadecenoyl-CoA + H2O2  (peroxisome)
   Genes: ACOX3 or ACOX1

21. MAR03075, EC 4.2.1.17
   (2E)-octadecenoyl-CoA + H2O => 3-hydroxyoctadecanoyl-CoA  (peroxisome)
   Genes: HADHA and EHHADH and ECI1 and ECI2

22. MAR03076, EC 1.1.1.35, 1.1.1.211
   3-hydroxyoctadecanoyl-CoA + NAD+ => 3-oxooctadecanoyl-CoA + H+ + NADH  (peroxisome)
   Genes: ACAA1 and EHHADH and HSD17B4

23. MAR03077, EC 2.3.1.16
   3-oxooctadecanoyl-CoA + CoA => acetyl-CoA + palmitoyl-CoA  (peroxisome)
   Genes: ACAA1 and MYO5B

24. MAR03078, EC 1.3.3.6
   O2 + palmitoyl-CoA => (2E)-hexadecenoyl-CoA + H2O2  (peroxisome)
   Genes: ACOX3 or ACOX1
   Evidence: PMID 17603022, 6240978, 7876265

25. MAR03079, EC 4.2.1.17
   (2E)-hexadecenoyl-CoA + H2O => (S)-3-hydroxyhexadecanoyl-CoA  (peroxisome)
   Genes: HADHA and EHHADH and ECI1 and ECI2
   Evidence: PMID 8012501, 8188243

26. MAR03080, EC 1.1.1.35, 1.1.1.211
   (S)-3-hydroxyhexadecanoyl-CoA + NAD+ => 3-oxopalmitoyl-CoA + H+ + NADH  (peroxisome)
   Genes: ACAA1 and EHHADH and HSD17B4
   Evidence: PMID 10231530, 10329704, 1550553, 1651711, 7150615, 8188243, 8687463, 9553139

27. MAR03081, EC 2.3.1.16
   3-oxopalmitoyl-CoA + CoA => acetyl-CoA + myristoyl-CoA  (peroxisome)
   Genes: ACAA1 and MYO5B
   Evidence: PMID 10706581, 1121274, 1679347, 3194209, 6378901, 8241273

28. MAR03082, EC 1.3.3.6
   myristoyl-CoA + O2 => (2E)-tetradecenoyl-CoA + H2O2  (peroxisome)
   Genes: ACOX3 or ACOX1
   Evidence: PMID 17603022, 6240978, 7876265

29. MAR03083, EC 4.2.1.17
   (2E)-tetradecenoyl-CoA + H2O => (S)-3-hydroxytetradecanoyl-CoA  (peroxisome)
   Genes: HADHA and EHHADH and ECI1 and ECI2
   Evidence: PMID 8012501, 8188243

30. MAR03084, EC 1.1.1.35, 1.1.1.211
   (S)-3-hydroxytetradecanoyl-CoA + NAD+ => 3-oxotetradecanoyl-CoA + H+ + NADH  (peroxisome)
   Genes: ACAA1 and EHHADH and HSD17B4
   Evidence: PMID 10231530, 10329704, 1550553, 1651711, 7150615, 8188243, 8687463, 9553139

31. MAR03085, EC 2.3.1.16
   3-oxotetradecanoyl-CoA + CoA => acetyl-CoA + lauroyl-CoA  (peroxisome)
   Genes: ACAA1 and MYO5B
   Evidence: PMID 1121274, 1679347, 3194209, 6378901, 8241273

32. MAR03086, EC 1.3.3.6
   lauroyl-CoA + O2 => (2E)-dodecenoyl-CoA + H2O2  (peroxisome)
   Genes: ACOX3 or ACOX1
   Evidence: PMID 17603022, 6240978, 7876265

33. MAR03087, EC 4.2.1.17
   (2E)-dodecenoyl-CoA + H2O => (S)-3-hydroxydodecanoyl-CoA  (peroxisome)
   Genes: HADHA and EHHADH and ECI1 and ECI2
   Evidence: PMID 8012501, 8188243

34. MAR03088, EC 1.1.1.35, 1.1.1.211
   (S)-3-hydroxydodecanoyl-CoA + NAD+ => 3-oxododecanoyl-CoA + H+ + NADH  (peroxisome)
   Genes: ACAA1 and EHHADH and HSD17B4
   Evidence: PMID 10231530, 10329704, 1550553, 1651711, 7150615, 8188243, 8687463, 9553139

35. MAR03089, EC 2.3.1.16
   3-oxododecanoyl-CoA + CoA => acetyl-CoA + decanoyl-CoA  (peroxisome)
   Genes: ACAA1 and MYO5B
   Evidence: PMID 1121274, 1679347, 3194209, 6378901, 8241273

36. MAR03090, EC 1.3.3.6
   decanoyl-CoA + O2 => (2E)-decenoyl-CoA + H2O2  (peroxisome)
   Genes: ACOX3 or ACOX1
   Evidence: PMID 17603022, 6240978, 7876265

37. MAR03091, EC 4.2.1.17
   (2E)-decenoyl-CoA + H2O => (S)-hydroxydecanoyl-CoA  (peroxisome)
   Genes: HADHA and EHHADH and ECI1 and ECI2
   Evidence: PMID 8012501, 8188243

38. MAR03092, EC 1.1.1.35, 1.1.1.211
   (S)-hydroxydecanoyl-CoA + NAD+ => 3-oxodecanoyl-CoA + H+ + NADH  (peroxisome)
   Genes: ACAA1 and EHHADH and HSD17B4
   Evidence: PMID 10231530, 10329704, 1550553, 1651711, 7150615, 8188243, 8687463, 9553139

39. MAR03093, EC 2.3.1.16
   3-oxodecanoyl-CoA + CoA => acetyl-CoA + octanoyl-CoA  (peroxisome)
   Genes: ACAA1 and MYO5B
   Evidence: PMID 1121274, 1679347, 3194209, 6378901, 8241273

40. MAR03094, EC 1.3.3.6
   O2 + octanoyl-CoA => (2E)-octenoyl-CoA + H2O2  (peroxisome)
   Genes: ACOX3 or ACOX1
   Evidence: PMID 13295225, 3597357

41. MAR03095, EC 4.2.1.17
   (2E)-octenoyl-CoA + H2O => (S)-hydroxyoctanoyl-CoA  (peroxisome)
   Genes: HADHA and EHHADH and ECI1 and ECI2
   Evidence: PMID 8012501, 8188243, 13295248

42. MAR03096, EC 1.1.1.35, 1.1.1.211
   (S)-hydroxyoctanoyl-CoA + NAD+ => 3-oxooctanoyl-CoA + H+ + NADH  (peroxisome)
   Genes: ACAA1 and EHHADH and HSD17B4
   Evidence: PMID 10231530, 10329704, 1550553, 1651711, 7150615, 8188243, 8687463, 9553139, 8687463

43. MAR03097, EC 2.3.1.16
   3-oxooctanoyl-CoA + CoA => acetyl-CoA + hexanoyl-CoA  (peroxisome)
   Genes: ACAA1 and MYO5B
   Evidence: PMID 1121274, 1679347, 3194209, 6378901, 8241273, 1550553

44. MAR03098, EC 1.3.3.6
   hexanoyl-CoA + O2 => (2E)-hexenoyl-CoA + H2O2  (peroxisome)
   Genes: ACOX3 or ACOX1
   Evidence: PMID 13295225, 3597357

45. MAR03099, EC 4.2.1.17
   (2E)-hexenoyl-CoA + H2O => (S)-hydroxyhexanoyl-CoA  (peroxisome)
   Genes: HADHA and EHHADH and ECI1 and ECI2
   Evidence: PMID 8012501, 8188243

46. MAR03100, EC 1.1.1.35, 1.1.1.211
   (S)-hydroxyhexanoyl-CoA + NAD+ => 3-oxohexanoyl-CoA + H+ + NADH  (peroxisome)
   Genes: ACAA1 and EHHADH and HSD17B4
   Evidence: PMID 10231530, 10329704, 1550553, 1651711, 7150615, 8188243, 8687463, 9553139, 8687463

47. MAR03101, EC 2.3.1.16
   3-oxohexanoyl-CoA + CoA => acetyl-CoA + butyryl-CoA  (peroxisome)
   Genes: ACAA1 and MYO5B
   Evidence: PMID 10806397, 1121274, 1679347, 1735445, 1979337, 2048733, 3194209, 6378901, 8241273, 1550553

48. MAR03102, EC 1.3.3.6
   butyryl-CoA + O2 => crotonyl-CoA + H2O2  (peroxisome)
   Genes: ACOX3 or ACOX1
   Evidence: PMID 13295225, 3597357

49. MAR03103, EC 4.2.1.17
   crotonyl-CoA + H2O => (S)-3-hydroxybutyryl-CoA  (peroxisome)
   Genes: HADHA and EHHADH and ECI1 and ECI2
   Evidence: PMID 1735445, 8012501, 8188243, 13295248

50. MAR03104, EC 1.1.1.35, 1.1.1.211
   (S)-3-hydroxybutyryl-CoA + NAD+ => acetoacetyl-CoA + H+ + NADH  (peroxisome)
   Genes: ACAA1 and EHHADH and HSD17B4
   Evidence: PMID 10231530, 10329704, 1651711, 1735445, 6773478, 7150615, 8188243, 8687463, 9553139, 8687463, 10231530

Genes: ACOX3, ACOX1, HADHA, EHHADH, ECI1, ECI2, ACAA1, HSD17B4, MYO5B